A KEGG organism pathway
Organism: Epilithonimonas vandammei (Prokaryotes > Bacteria > Bacteroidota > Epilithonimonas)
Derived from the reference map by orthology, which does not show that the pathway is active here.
Only part of this genome's gene assignments is listed here.

[Reactions]
  Nitrite => Nitric oxide. Nitric oxide + H2O + Ferricytochrome c <=> Nitrite + Ferrocytochrome c + H+ (R00783, EC 1.7.2.1). Catalysed by nitrite reductase (NO-forming): nirK (EIB75_06690).
  Nitrite => Nitric oxide. Nitric oxide + H2O + Oxidized azurin <=> Nitrite + Reduced azurin + H+ (R00785, EC 1.7.2.1). Catalysed by nitrite reductase (NO-forming): nirK.

This pathway is Nitrogen cycle - Epilithonimonas vandammei.
KEGG pathway eva01310
Class: Pathway map
